Valine, leucine and isoleucine degradation - Psychrobacter sp. G
KEGG pathway pso00280
Organism: Psychrobacter sp. G (Prokaryotes > Bacteria > other Gammaproteobacteria > Psychrobacter)
Genes are placed on KEGG's reference pathway by orthology. The organism may not use every step.
Class: Metabolism > Amino acid metabolism

## Leucine degradation, leucine => acetoacetate + acetyl-CoA (module M00036, partly present)
1. L-Leucine <=> 4-Methyl-2-oxopentanoate. L-Leucine + 2-Oxoglutarate <=> 4-Methyl-2-oxopentanoate + L-Glutamate (R01090, EC 2.6.1.42). Catalysed by branched-chain amino acid aminotransferase: PSYCG_06160.
2. 4-Methyl-2-oxopentanoate + Enzyme N6-(lipoyl)lysine => [Dihydrolipoyllysine-residue (2-methylpropanoyl)transferase] S-(3-methylbutanoyl)dihydrolipoyllysine. Reaction R07601 then R07602. No gene is listed for this step.
3. [Dihydrolipoyllysine-residue (2-methylpropanoyl)transferase] S-(3-methylbutanoyl)dihydrolipoyllysine => 3-Methylbutanoyl-CoA + Enzyme N6-(dihydrolipoyl)lysine. Reaction R04097. No gene is listed for this step.
4. Enzyme N6-(dihydrolipoyl)lysine => Enzyme N6-(lipoyl)lysine. Enzyme N6-(dihydrolipoyl)lysine + NAD+ <=> Enzyme N6-(lipoyl)lysine + NADH + H+ (R07618, EC 1.8.1.4). Catalysed by dihydrolipoyl dehydrogenase: PSYCG_00770, PSYCG_04350.
5. From the product of step 3: 3-Methylbutanoyl-CoA => 3-Methylcrotonyl-CoA. 3-Methylbutanoyl-CoA + FAD <=> 3-Methylcrotonyl-CoA + FADH2 (R04095, EC 1.3.8.4, 1.3.8.7). Catalysed by acyl-CoA dehydrogenase: PSYCG_06215, PSYCG_08065, PSYCG_12930; isovaleryl-CoA dehydrogenase: PSYCG_01980.
6. 3-Methylcrotonyl-CoA => 3-Methylglutaconyl-CoA. ATP + 3-Methylcrotonyl-CoA + HCO3- <=> ADP + Orthophosphate + 3-Methylglutaconyl-CoA (R04138, EC 6.4.1.4). Catalysed by 3-methylcrotonyl-CoA carboxylase alpha subunit: PSYCG_01970; 3-methylcrotonyl-CoA carboxylase beta subunit: PSYCG_01955.
7. 3-Methylglutaconyl-CoA <=> (S)-3-Hydroxy-3-methylglutaryl-CoA. (S)-3-Hydroxy-3-methylglutaryl-CoA <=> 3-Methylglutaconyl-CoA + H2O (R02085, EC 4.2.1.18). Catalysed by methylglutaconyl-CoA hydratase: PSYCG_01960.
8. (S)-3-Hydroxy-3-methylglutaryl-CoA => Acetoacetate. (S)-3-Hydroxy-3-methylglutaryl-CoA <=> Acetyl-CoA + Acetoacetate (R01360, EC 4.1.3.4). Catalysed by hydroxymethylglutaryl-CoA lyase: PSYCG_01975.

## Further reactions
* (S)-2-Methylbutanoyl-CoA => 2-Methylbut-2-enoyl-CoA. (S)-2-Methylbutanoyl-CoA + Acceptor <=> 2-Methylbut-2-enoyl-CoA + Reduced acceptor (R03172, EC 1.3.8.7). Catalysed by acyl-CoA dehydrogenase: PSYCG_06215, PSYCG_08065, PSYCG_12930.
* 2-Methylbut-2-enoyl-CoA => (2S,3S)-3-Hydroxy-2-methylbutanoyl-CoA. (2S,3S)-3-Hydroxy-2-methylbutanoyl-CoA <=> 2-Methylbut-2-enoyl-CoA + H2O (R04204, EC 4.2.1.17). Catalysed by enoyl-CoA hydratase: PSYCG_06460; 3-hydroxyacyl-CoA dehydrogenase / enoyl-CoA hydratase / 3-hydroxybutyryl-CoA epimerase: PSYCG_08075; 3-hydroxyacyl-CoA dehydrogenase / enoyl-CoA hydratase / 3-hydroxybutyryl-CoA epimerase / enoyl-CoA isomerase: fadB (PSYCG_12030).
* (2S,3S)-3-Hydroxy-2-methylbutanoyl-CoA <=> 2-Methylacetoacetyl-CoA. (2S,3S)-3-Hydroxy-2-methylbutanoyl-CoA + NAD+ <=> 2-Methylacetoacetyl-CoA + NADH + H+ (R04203, EC 1.1.1.35). Catalysed by 3-hydroxyacyl-CoA dehydrogenase / enoyl-CoA hydratase / 3-hydroxybutyryl-CoA epimerase: PSYCG_08075; 3-hydroxyacyl-CoA dehydrogenase / enoyl-CoA hydratase / 3-hydroxybutyryl-CoA epimerase / enoyl-CoA isomerase: fadB.
* 2-Methylacetoacetyl-CoA => Propanoyl-CoA + Acetyl-CoA. Propanoyl-CoA + Acetyl-CoA <=> CoA + 2-Methylacetoacetyl-CoA (R00927, EC 2.3.1.16). Catalysed by acetyl-CoA acyltransferase: fadA (PSYCG_12025).
* Acetyl-CoA <=> Acetoacetyl-CoA. 2 Acetyl-CoA <=> CoA + Acetoacetyl-CoA (R00238, EC 2.3.1.16, 2.3.1.9). Catalysed by acetyl-CoA C-acetyltransferase: PSYCG_01625, PSYCG_05585, PSYCG_08070; acetyl-CoA acyltransferase: fadA.
* 2-Methylpropanoyl-CoA => 2-Methylprop-2-enoyl-CoA. 2-Methylpropanoyl-CoA + Acceptor <=> 2-Methylprop-2-enoyl-CoA + Reduced acceptor (R02661, EC 1.3.8.7). Catalysed by acyl-CoA dehydrogenase: PSYCG_06215, PSYCG_08065, PSYCG_12930.
* 2-Methylprop-2-enoyl-CoA => (S)-3-Hydroxyisobutyryl-CoA. 2-Methylprop-2-enoyl-CoA + H2O <=> (S)-3-Hydroxyisobutyryl-CoA (R04224, EC 4.2.1.17). Catalysed by enoyl-CoA hydratase: PSYCG_06460; 3-hydroxyacyl-CoA dehydrogenase / enoyl-CoA hydratase / 3-hydroxybutyryl-CoA epimerase: PSYCG_08075; 3-hydroxyacyl-CoA dehydrogenase / enoyl-CoA hydratase / 3-hydroxybutyryl-CoA epimerase / enoyl-CoA isomerase: fadB.
* (S)-3-Hydroxyisobutyrate <=> (S)-Methylmalonate semialdehyde. (S)-3-Hydroxyisobutyrate + NAD+ <=> (S)-Methylmalonate semialdehyde + NADH + H+ (R05066, EC 1.1.1.31). Catalysed by 3-hydroxyisobutyrate dehydrogenase: PSYCG_07925.
* (S)-Methylmalonate semialdehyde => Methylmalonate. (S)-Methylmalonate semialdehyde + NAD+ + H2O <=> Methylmalonate + NADH + H+ (R03869, EC 1.2.1.3). Catalysed by aldehyde dehydrogenase (NAD+): PSYCG_05320.
* 3-Methylcrotonyl-CoA <=> 3-Hydroxyisovaleryl-CoA. 3-Hydroxyisovaleryl-CoA <=> 3-Methylcrotonyl-CoA + H2O (R04137, EC 4.2.1.17). Catalysed by enoyl-CoA hydratase: PSYCG_06460; 3-hydroxyacyl-CoA dehydrogenase / enoyl-CoA hydratase / 3-hydroxybutyryl-CoA epimerase: PSYCG_08075; 3-hydroxyacyl-CoA dehydrogenase / enoyl-CoA hydratase / 3-hydroxybutyryl-CoA epimerase / enoyl-CoA isomerase: fadB.
* Acetoacetate <=> Acetoacetyl-CoA. Succinyl-CoA + Acetoacetate <=> Succinate + Acetoacetyl-CoA (R00410, EC 2.8.3.5). Catalysed by 3-oxoacid CoA-transferase subunit A: PSYCG_08340; 3-oxoacid CoA-transferase subunit B: PSYCG_08335.
* L-Valine <=> 3-Methyl-2-oxobutanoic acid. L-Valine + 2-Oxoglutarate <=> 3-Methyl-2-oxobutanoic acid + L-Glutamate (R01214, EC 2.6.1.42). Catalysed by branched-chain amino acid aminotransferase: PSYCG_06160.
* 2-Methyl-3-oxopropanoate => Propanoyl-CoA. 2-Methyl-3-oxopropanoate + CoA + NAD+ <=> Propanoyl-CoA + CO2 + NADH + H+ (R00922, EC 1.2.1.27). Catalysed by malonate-semialdehyde dehydrogenase (acetylating) / methylmalonate-semialdehyde dehydrogenase: PSYCG_07945.
* L-Isoleucine <=> (S)-3-Methyl-2-oxopentanoic acid. L-Isoleucine + 2-Oxoglutarate <=> (S)-3-Methyl-2-oxopentanoic acid + L-Glutamate (R02199, EC 2.6.1.42). Catalysed by branched-chain amino acid aminotransferase: PSYCG_06160.
* L-3-Aminoisobutanoate <=> (S)-Methylmalonate semialdehyde. L-3-Aminoisobutanoate + 2-Oxoglutarate <=> (S)-Methylmalonate semialdehyde + L-Glutamate (R04188, EC 2.6.1.22). Catalysed by 4-aminobutyrate aminotransferase / (S)-3-amino-2-methylpropionate transaminase / 5-aminovalerate transaminase: PSYCG_04580.
